One subsystem of Cellulomonas_SEED_model (itsamit/GCM), a genome-scale metabolic model of an organism or community that the file does not name: 4 reactions and 2 genes.
The model file names no subsystems; reactions are grouped by the subsystem or pathway that their identifiers have in BiGG, VMH, KEGG or MetaCyc, so a group may be only a fragment of its pathway.

1. rxn07875, EC 1.2.1.-, 1.2.1.86
   H2O + NAD + Geranial <-> NADH + 2 H+ + Geranic acid  (cytosol_0)
   Genes: fig|6666666.1000126.peg.2361

2. rxn07876, EC 1.2.1.-
   H2O + NAD + (R)-(+)-Citronellal <-> NADH + 2 H+ + Citronellate  (cytosol_0)
   Genes: fig|6666666.1000126.peg.2361

3. rxn07885, EC 1.2.1.-
   H2O + NAD + (S)-(-)-Citronellal <-> NADH + 2 H+ + Citronellate  (cytosol_0)
   Genes: fig|6666666.1000126.peg.2361

4. 3-hydroxy-5-methylhex-4-enoyl-CoA:NAD+ oxidoreductase, EC 1.1.1.35
   NAD + 3-Hydroxy-5-methylhex-4-enoyl-CoA <-> NADH + H+ + 5-Methyl-3-oxo-4-hexenoyl-CoA  (cytosol_0)
   Genes: fig|6666666.1000126.peg.1165

Genes: fig|6666666.1000126.peg.2361, fig|6666666.1000126.peg.1165

Subsystem: Geraniol degradation